Ubiquinone and other terpenoid-quinone biosynthesis in Lactobacillus crispatus
Subsystem of Lactobacillus crispatus strain VMC7 (Tjmoutinho/Lactobacillus), a genome-scale metabolic model of Lactobacillus crispatus. It holds 7 reactions and 2 genes.
The model file names no subsystems; reactions are grouped by the subsystem or pathway that their identifiers have in BiGG, VMH, KEGG or MetaCyc, so a group may be only a fragment of its pathway.

reaction | equation | compartment | EC | gene rule | PMID
rxn00527_c: L-Tyrosine:2-oxoglutarate aminotransferase | 2-Oxoglutarate + L-Tyrosine <=> L-Glutamate + p-hydroxyphenylpyruvate | cytosol | 2.6.1.1, 2.6.1.5, 2.6.1.57 | 47770__SBML_DOT SBML_DOT__peg_._1214 | -
rxn03397_c | S-Adenosyl-L-methionine + 2-Octaprenyl-6-methoxy-1,4-benzoquinone => S-Adenosyl-homocysteine + H+ + 2-Octaprenyl-3-methyl-6-methoxy-1,4-benzoquinone | cytosol | 2.1.1.201 | - | -
rxn04139_c: 2-Octaprenyl-3-methyl-6-methoxy-1,4-benzoquinone ,NADPH2:oxygen oxidoreductase | NADPH + O2 + H+ + 2-Octaprenyl-3-methyl-6-methoxy-1,4-benzoquinone => H2O + NADP + 2-Octaprenyl-3-methyl-5-hydroxy-6-methoxy-1,4-benzoquinone | cytosol | 1.14.13.- | - | -
rxn11946_c: 3-demethylubiquinone-9 3-o-methyltransferase | S-Adenosyl-L-methionine + 2-Octaprenyl-3-methyl-5-hydroxy-6-methoxy-1,4-benzoquinone => S-Adenosyl-homocysteine + H+ + Ubiquinone-8 | cytosol | 2.1.1.64 | - | -
rxn03893_c: all-trans-octaprenyl-diphosphate:4-hydroxybenzoate 3-octaprenyltransferase | 4-Hydroxybenzoate + Farnesylfarnesylgeraniol => PPi + H+ + 3-Octaprenyl-4-hydroxybenzoate | cytosol | 2.5.1.-, 2.5.1.39 | - | -
rxn03393_c: 3-octaprenyl-4-hydroxybenzoate carboxy-lyase | H+ + 3-Octaprenyl-4-hydroxybenzoate => CO2 + 2-Octaprenylphenol | cytosol | 4.1.1.- | - | -
rxn03395_c: S-adenosyl-L-methionine:3-(all-trans-octaprenyl)benzene-1,2-diol 2-O-methyltransferase | S-Adenosyl-L-methionine + 2-Octaprenyl-6-hydroxyphenol => S-Adenosyl-homocysteine + H+ + 2-Octaprenyl-6-methoxyphenol | cytosol | 2.1.1.222 | - | -

Genes: 47770__SBML_DOT, SBML_DOT__peg_._1214